AGORA2 Campylobacter coli H9: Miscellaneous
Organism: Campylobacter coli H9
10 reactions and 13 genes.

1. ADP:alpha-D-aldose-1-phosphate adenylyltransferase
   ADP + beta-L-Aldose 1-phosphate <-> ADP-aldose + phosphate  (cytosol)
   Genes: WP_002789756.1

2. Amide hydrolase
   Amide + H2O <-> R total + Ammonium  (cytosol)
   Genes: CCO94_RS01905

3. cyclic 2,3-diphosphoglycerate synthase
   2,3-bisphosphonato-D-glycerate(5-) + ATP + H+ <-> ADP + Cyclic 2,3-bisphospho-D-glycerate + phosphate  (cytosol)
   Genes: CCO94_RS08045

4. D-Glyceraldehyde 3-phosphate phosphatase
   L-arginine + Glyceraldehyde 3-phosphate <-> H+ + L-N2-(2-Carboxyethyl)arginine + phosphate  (cytosol)
   Genes: murA [WP_002776956.1] or CCO94_RS00350

5. Carboxylic Acid Dissociation, EC 4.2.1.1
   CO2 + H2O <-> H+ + Bicarbonate  (cytosol)
   Genes: CCO94_RS00845 or FOC43_RS06325 [WP_002777974.1] or WP_050560410.1

6. alcohol:NAD+ oxidoreductase
   2-Hydroxymethylnaphthalene + NAD+ <-> 2-Naphthaldehyde + H+ + NADH  (cytosol)
   Genes: CCO94_RS05340 or WP_002838717.1

7. alcohol:NAD+ oxidoreductase
   1-Hydroxymethylnaphthalene + NAD+ <-> 1-Naphthaldehyde + H+ + NADH  (cytosol)
   Genes: WP_002838717.1 or CCO94_RS05340

8. primary_alcohol:NAD+ oxidoreductase
   Primary alcohol + NAD+ <-> Aldehyde + H+ + NADH  (cytosol)
   Genes: WP_002838717.1 or CCO94_RS05340

9. Peroxidase (Multiple Substrates), EC 1.11.1.21, 1.11.1.6, 1.11.1.7
   Hydrogen peroxide + methanol -> formaldehyde + 2 H2O  (cytosol)
   Genes: (FOC43_RS08420 [WP_002784178.1] or CCO94_RS02885) or FOC43_RS05790 [WP_002778213.1]

10. Secondary_alcohol:NAD+ oxidoreductase
   Secondary alcohol + NAD+ <-> H+ + Ketone + NADH  (cytosol)
   Genes: WP_002838717.1 or CCO94_RS05340

Genes: WP_002789756.1, CCO94_RS01905, CCO94_RS08045, murA, CCO94_RS00350, CCO94_RS00845, FOC43_RS06325, WP_050560410.1, CCO94_RS05340, WP_002838717.1, FOC43_RS08420, CCO94_RS02885, FOC43_RS05790